SRR9275182.asm1 (Gibbons-Lab/2021_microbiome_course_data): Lipid Metabolism
Organism: an organism or community that the file does not name
7 reactions and 3 genes.
The model file names no subsystems; reactions are grouped by the subsystem or pathway that their identifiers have in BiGG, VMH, KEGG or MetaCyc, so a group may be only a fragment of its pathway.

1. Transport by Glut-5 Transporter into Extracellular Space (GLCRt1)
   D-Glucarate [extracellular space] <-> D-Glucarate [cytosol]

2. Glycerate kinase (GLYCK_1)
   ATP + (R)-Glycerate -> 3-Phospho-D-glycerate + ADP + H+  (cytosol)
   Genes: k141_45_46

3. Glycerophosphodiester phosphodiesterase (Glycerophosphocholine) (GPDDA1_1)
   Sn-Glycero-3-phosphocholine + H2O -> Choline + Glycerol 3-phosphate + H+  (extracellular space)
   Genes: k141_1_27

4. Glycerophosphodiester phosphodiesterase (Glycerophosphoethanolamine) (GPDDA2_1)
   Glycerophosphoglycerol + H2O -> Glycerol 3-phosphate + Glycerol + H+  (extracellular space)
   Genes: k141_1_27

5. Glycerophosphodiester phosphodiesterase (Glycerophosphoserine) (GPDDA3_1)
   Glycerophosphoserine + H2O -> Glycerol 3-phosphate + H+ + L-Serine  (extracellular space)
   Genes: k141_1_27

6. Glycerophosphodiester phosphodiesterase (Glycerophosphoglycerol) (GPDDA4_1)
   Glycerophosphoglycerol [extracellular space] + H2O [cytosol] -> Glycerol 3-phosphate [cytosol] + Glycerol [cytosol] + H+ [cytosol]
   Genes: k141_1_27

7. NAD diphosphatase, peroxisomal (NADDPp_1)
   H2O + Nicotinamide adenine dinucleotide <-> AMP + NMN + 2 H+  (cytosol)
   Genes: k141_36_8